Transport, Inner Membrane in an organism or community that the file does not name (part 2 of 2)
Subsystem of SRR9275541.asm1 (Gibbons-Lab/2021_microbiome_course_data), a genome-scale metabolic model of an organism or community that the file does not name. It holds 220 reactions and 72 genes.
The model file names no subsystems; reactions are grouped by the subsystem or pathway that their identifiers have in BiGG, VMH, KEGG or MetaCyc, so a group may be only a fragment of its pathway.

120. Oxalate:Formate antiporter (periplasm) (OXFOt4pp)
   Formate [cytosol] + Oxalate [periplasm] ⇌ Formate [periplasm] + Oxalate [cytosol]
   MetaNetX MNXR102242

121. Phosphatidate transport via ABC system (n-C12:0, periplasm) (PA120abcpp)
   ATP [cytosol] + H2O [cytosol] + 1,2-didodecanoyl-sn-glycerol 3-phosphate [cytosol] → ADP [cytosol] + H+ [cytosol] + 1,2-didodecanoyl-sn-glycerol 3-phosphate [periplasm] + Phosphate [cytosol]
   Genes: k141_159_106
   MetaNetX MNXR102304

122. Phosphatidate transport via ABC system (n-C14:0, periplasm) (PA140abcpp)
   ATP [cytosol] + H2O [cytosol] + 1,2-ditetradecanoyl-sn-glycerol 3-phosphate [cytosol] → ADP [cytosol] + H+ [cytosol] + 1,2-ditetradecanoyl-sn-glycerol 3-phosphate [periplasm] + Phosphate [cytosol]
   Genes: k141_159_106
   MetaNetX MNXR102305

123. Phosphatidate transport via ABC system (n-C14:1, periplasm) (PA141abcpp)
   ATP [cytosol] + H2O [cytosol] + 1,2-ditetradec-7-enoyl-sn-glycerol 3-phosphate [cytosol] → ADP [cytosol] + H+ [cytosol] + 1,2-ditetradec-7-enoyl-sn-glycerol 3-phosphate [periplasm] + Phosphate [cytosol]
   Genes: k141_159_106
   MetaNetX MNXR102306

124. Phosphatidate transport via ABC system (n-C16:0, periplasm) (PA160abcpp)
   ATP [cytosol] + H2O [cytosol] + 1,2-dihexadecanoyl-sn-glycerol 3-phosphate [cytosol] → ADP [cytosol] + H+ [cytosol] + 1,2-dihexadecanoyl-sn-glycerol 3-phosphate [periplasm] + Phosphate [cytosol]
   Genes: k141_159_106
   MetaNetX MNXR102307

125. Phosphatidate transport via ABC system (n-C16:1, periplasm) (PA161abcpp)
   ATP [cytosol] + H2O [cytosol] + 1,2-dihexadec-9-enoyl-sn-glycerol 3-phosphate [cytosol] → ADP [cytosol] + H+ [cytosol] + 1,2-dihexadec-9-enoyl-sn-glycerol 3-phosphate [periplasm] + Phosphate [cytosol]
   Genes: k141_159_106
   MetaNetX MNXR102308

126. Phosphatidate transport via ABC system (n-C18:0, periplasm) (PA180abcpp)
   ATP [cytosol] + H2O [cytosol] + 1,2-dioctadecanoyl-sn-glycerol 3-phosphate [cytosol] → ADP [cytosol] + H+ [cytosol] + 1,2-dioctadecanoyl-sn-glycerol 3-phosphate [periplasm] + Phosphate [cytosol]
   Genes: k141_159_106
   MetaNetX MNXR102309

127. Phosphatidate transport via ABC system (n-C18:1, periplasm) (PA181abcpp)
   ATP [cytosol] + H2O [cytosol] + 1,2-dioctadec-11-enoyl-sn-glycerol 3-phosphate [cytosol] → ADP [cytosol] + H+ [cytosol] + 1,2-dioctadec-11-enoyl-sn-glycerol 3-phosphate [periplasm] + Phosphate [cytosol]
   Genes: k141_159_106
   MetaNetX MNXR102310

128. Phosphatidylethanolamine transport via ABC system (n-C12:0, periplasm) (PE120abcpp)
   ATP [cytosol] + H2O [cytosol] + Phosphatidylethanolamine (didodecanoyl, n-C12:0) [cytosol] → ADP [cytosol] + H+ [cytosol] + Phosphatidylethanolamine (didodecanoyl, n-C12:0) [periplasm] + Phosphate [cytosol]
   Genes: k141_159_106
   MetaNetX MNXR102441

129. Phosphatidylethanolamine transport via ABC system (n-C14:0, periplasm) (PE140abcpp)
   ATP [cytosol] + H2O [cytosol] + Phosphatidylethanolamine (ditetradecanoyl, n-C14:0) [cytosol] → ADP [cytosol] + H+ [cytosol] + Phosphatidylethanolamine (ditetradecanoyl, n-C14:0) [periplasm] + Phosphate [cytosol]
   Genes: k141_159_106
   MetaNetX MNXR102442

130. Phosphatidylethanolamine transport via ABC system (n-C14:1, periplasm) (PE141abcpp)
   ATP [cytosol] + H2O [cytosol] + Phosphatidylethanolamine (ditetradec-7-enoyl, n-C14:1) [cytosol] → ADP [cytosol] + H+ [cytosol] + Phosphatidylethanolamine (ditetradec-7-enoyl, n-C14:1) [periplasm] + Phosphate [cytosol]
   Genes: k141_159_106
   MetaNetX MNXR102443

131. Phosphatidylethanolamine transport via ABC system (n-C16:1, periplasm) (PE161abcpp)
   ATP [cytosol] + H2O [cytosol] + Phosphatidylethanolamine (dihexadec-9enoyl, n-C16:1) [cytosol] → ADP [cytosol] + H+ [cytosol] + Phosphatidylethanolamine (dihexadec-9enoyl, n-C16:1) [periplasm] + Phosphate [cytosol]
   Genes: k141_159_106
   MetaNetX MNXR102445

132. Phosphatidylethanolamine transport via ABC system (n-C18:1, periplasm) (PE181abcpp)
   ATP [cytosol] + H2O [cytosol] + Phosphatidylethanolamine (dioctadec-11-enoyl, n-C18:1) [cytosol] → ADP [cytosol] + H+ [cytosol] + Phosphatidylethanolamine (dioctadec-11-enoyl, n-C18:1) [periplasm] + Phosphate [cytosol]
   Genes: k141_159_106
   MetaNetX MNXR102459

133. Phosphatidylglycerol transport via ABC system (n-C12:0, periplasm) (PG120abcpp)
   ATP [cytosol] + H2O [cytosol] + Phosphatidylglycerol (didodecanoyl, n-C12:0) [cytosol] → ADP [cytosol] + H+ [cytosol] + Phosphatidylglycerol (didodecanoyl, n-C12:0) [periplasm] + Phosphate [cytosol]
   Genes: k141_159_106
   MetaNetX MNXR102516

134. Phosphatidylglycerol transport via ABC system (n-C14:0, periplasm) (PG140abcpp)
   ATP [cytosol] + H2O [cytosol] + Phosphatidylglycerol (ditetradecanoyl, n-C14:0) [cytosol] → ADP [cytosol] + H+ [cytosol] + Phosphatidylglycerol (ditetradecanoyl, n-C14:0) [periplasm] + Phosphate [cytosol]
   Genes: k141_159_106
   MetaNetX MNXR102517

135. Phosphatidylglycerol transport via ABC system (n-C14:1, periplasm) (PG141abcpp)
   ATP [cytosol] + H2O [cytosol] + Phosphatidylglycerol (ditetradec-7-enoyl, n-C14:1) [cytosol] → ADP [cytosol] + H+ [cytosol] + Phosphatidylglycerol (ditetradec-7-enoyl, n-C14:1) [periplasm] + Phosphate [cytosol]
   Genes: k141_159_106
   MetaNetX MNXR102518

136. Phosphatidylglycerol transport via ABC system (n-C16:0, periplasm) (PG160abcpp)
   ATP [cytosol] + H2O [cytosol] + Phosphatidylglycerol (dihexadecanoyl, n-C16:0) [cytosol] → ADP [cytosol] + H+ [cytosol] + Phosphatidylglycerol (dihexadecanoyl, n-C16:0) [periplasm] + Phosphate [cytosol]
   Genes: k141_159_106
   MetaNetX MNXR102519

137. Phosphatidylglycerol transport via ABC system (n-C16:1, periplasm) (PG161abcpp)
   ATP [cytosol] + H2O [cytosol] + Phosphatidylglycerol (dihexadec-9-enoyl, n-C16:1) [cytosol] → ADP [cytosol] + H+ [cytosol] + Phosphatidylglycerol (dihexadec-9-enoyl, n-C16:1) [periplasm] + Phosphate [cytosol]
   Genes: k141_159_106
   MetaNetX MNXR102520

138. Phosphatidylglycerol transport via ABC system (n-C18:0, periplasm) (PG180abcpp)
   ATP [cytosol] + H2O [cytosol] + Phosphatidylglycerol (dioctadecanoyl, n-C18:0) [cytosol] → ADP [cytosol] + H+ [cytosol] + Phosphatidylglycerol (dioctadecanoyl, n-C18:0) [periplasm] + Phosphate [cytosol]
   Genes: k141_159_106
   MetaNetX MNXR102521

139. Phosphatidylglycerol transport via ABC system (n-C18:1, periplasm) (PG181abcpp)
   ATP [cytosol] + H2O [cytosol] + Phosphatidylglycerol (dioctadec-11-enoyl, n-C18:1) [cytosol] → ADP [cytosol] + H+ [cytosol] + Phosphatidylglycerol (dioctadec-11-enoyl, n-C18:1) [periplasm] + Phosphate [cytosol]
   Genes: k141_159_106
   MetaNetX MNXR102524

140. Phosphatidylglycerophosphate transport via ABC system (n-C12:0, periplasm) (PGP120abcpp)
   ATP [cytosol] + H2O [cytosol] + Phosphatidylglycerophosphate (didodecanoyl, n-C12:0) [cytosol] → ADP [cytosol] + H+ [cytosol] + Phosphatidylglycerophosphate (didodecanoyl, n-C12:0) [periplasm] + Phosphate [cytosol]
   Genes: k141_159_106
   MetaNetX MNXR102550

141. Phosphatidylglycerophosphate transport via ABC system (n-C14:0, periplasm) (PGP140abcpp)
   ATP [cytosol] + H2O [cytosol] + Phosphatidylglycerophosphate (ditetradecanoyl, n-C14:0) [cytosol] → ADP [cytosol] + H+ [cytosol] + Phosphatidylglycerophosphate (ditetradecanoyl, n-C14:0) [periplasm] + Phosphate [cytosol]
   Genes: k141_159_106
   MetaNetX MNXR102551

142. Phosphatidylglycerophosphate transport via ABC system (n-C14:1, periplasm) (PGP141abcpp)
   ATP [cytosol] + H2O [cytosol] + Phosphatidylglycerophosphate (ditetradec-7-enoyl, n-C14:1) [cytosol] → ADP [cytosol] + H+ [cytosol] + Phosphatidylglycerophosphate (ditetradec-7-enoyl, n-C14:1) [periplasm] + Phosphate [cytosol]
   Genes: k141_159_106
   MetaNetX MNXR102552

143. Phosphatidylglycerophosphate transport via ABC system (n-C16:0, periplasm) (PGP160abcpp)
   ATP [cytosol] + H2O [cytosol] + Phosphatidylglycerophosphate (dihexadecanoyl, n-C16:0) [cytosol] → ADP [cytosol] + H+ [cytosol] + Phosphatidylglycerophosphate (dihexadecanoyl, n-C16:0) [periplasm] + Phosphate [cytosol]
   Genes: k141_159_106
   MetaNetX MNXR102553

144. Phosphatidylglycerophosphate transport via ABC system (n-C16:1, periplasm) (PGP161abcpp)
   ATP [cytosol] + H2O [cytosol] + Phosphatidylglycerophosphate (dihexadec-9-enoyl, n-C16:1) [cytosol] → ADP [cytosol] + H+ [cytosol] + Phosphatidylglycerophosphate (dihexadec-9-enoyl, n-C16:1) [periplasm] + Phosphate [cytosol]
   Genes: k141_159_106
   MetaNetX MNXR102554

145. Phosphatidylglycerophosphate transport via ABC system (n-C18:0, periplasm) (PGP180abcpp)
   ATP [cytosol] + H2O [cytosol] + Phosphatidylglycerophosphate (dioctadecanoyl, n-C18:0) [cytosol] → ADP [cytosol] + H+ [cytosol] + Phosphatidylglycerophosphate (dioctadecanoyl, n-C18:0) [periplasm] + Phosphate [cytosol]
   Genes: k141_159_106
   MetaNetX MNXR102555

146. Phosphatidylglycerophosphate transport via ABC system (n-C18:1, periplasm) (PGP181abcpp)
   ATP [cytosol] + H2O [cytosol] + Phosphatidylglycerophosphate (dioctadec-11-enoyl, n-C18:1) [cytosol] → ADP [cytosol] + H+ [cytosol] + Phosphatidylglycerophosphate (dioctadec-11-enoyl, n-C18:1) [periplasm] + Phosphate [cytosol]
   Genes: k141_159_106
   MetaNetX MNXR102558

147. Phosphate transport in via three Na+ symporter (periplasm) (PIt7ipp)
   3 Sodium [periplasm] + Phosphate [periplasm] → 3 Sodium [cytosol] + Phosphate [cytosol]
   Genes: k141_74_7
   MetaNetX MNXR102874

148. Inorganic diphosphatase (one proton translocation) (periplasm) (PPA_1pp), EC 3.6.1.1
   H2O [cytosol] + Diphosphate [cytosol] → H+ [periplasm] + 2 Phosphate [cytosol]
   Genes: k141_101_66
   Rhea 24576, 24577; KEGG R00004; MetaNetX MNXR100808

149. H+/Propionate symporter (periplasm) (PPAt2pp)
   H+ [periplasm] + Propionate (n-C3:0) [periplasm] → H+ [cytosol] + Propionate (n-C3:0) [cytosol]
   MetaNetX MNXR103092

150. Propanol transport in via proton symport (periplasm) (PPOHt2pp)
   H+ [periplasm] + 1-Propanol [periplasm] → H+ [cytosol] + 1-Propanol [cytosol]
   MetaNetX MNXR103124

151. L-Prolinylglycine (Pro-Gly) transport via ABC system (periplasm) (PROGLYabcpp)
   ATP [cytosol] + H2O [cytosol] + L-Prolinylglycine [periplasm] → ADP [cytosol] + H+ [cytosol] + Phosphate [cytosol] + L-Prolinylglycine [cytosol]
   MetaNetX MNXR103190

152. L-proline transport via ABC system (periplasm) (PROabcpp)
   ATP [cytosol] + H2O [cytosol] + L-Proline [periplasm] → ADP [cytosol] + H+ [cytosol] + Phosphate [cytosol] + L-Proline [cytosol]
   Genes: k141_29_7 or k141_29_9 or k141_41_42 or (k141_41_42 and k141_41_43)
   Rhea 29815, 29816; MetaNetX MNXR103210

153. Putrescine transport via ABC system (periplasm) (PTRCabcpp), EC 3.6.3.31
   ATP [cytosol] + H2O [cytosol] + Putrescine [periplasm] → ADP [cytosol] + H+ [cytosol] + Phosphate [cytosol] + Putrescine [cytosol]
   Genes: k141_16_13 or (k141_16_13 and k141_16_15) or (k141_16_15 and k141_68_42) or (k141_16_13 and k141_16_14 and k141_16_15) or (k141_16_14 and k141_16_15 and k141_68_42)
   Rhea 29995, 29996; MetaNetX MNXR103338

154. Putrescine transport in via proton symport (PTRCt2pp)
   H+ [periplasm] + Putrescine [periplasm] → H+ [cytosol] + Putrescine [cytosol]
   Genes: k141_79_182
   Rhea 28891, 28892; MetaNetX MNXR103340

155. Pyruvate transport via sodium symport (PYRt4pp)
   Sodium [periplasm] + Pyruvate [periplasm] → Sodium [cytosol] + Pyruvate [cytosol]
   MetaNetX MNXR103387

156. P methyltoluene passive diffusion (P_XYLtpp)
   P-methyltoluene [periplasm] → P-methyltoluene [cytosol]
   MetaNetX MNXR103388

157. R 3 Hydroxy acid transport diffusion C50   periplasm (RHA50tpp)
   3 Hydroxypentanoic acid [periplasm] ⇌ 3 Hydroxypentanoic acid [cytosol]

158. R 3 Hydroxy acid transport diffusion C70   periplasm (RHA70tpp)
   3 hydroxyheptanoic acid [periplasm] ⇌ 3 hydroxyheptanoic acid [cytosol]

159. R 3 Hydroxyphenyl acid transport diffusion C50   periplasm (RHAP50tpp)
   3 Hydroxy 5 phenylpentanoic acic [periplasm] ⇌ 3 Hydroxy 5 phenylpentanoic acic [cytosol]

160. R 3 Hydroxyphenyl acid transport diffusion C60   periplasm (RHAP60tpp)
   3 Hydroxy 6 phenylhexanoic acid [periplasm] ⇌ 3 Hydroxy 6 phenylhexanoic acid [cytosol]

161. R 3 Hydroxyphenyl acid transport diffusion C70   periplasm (RHAP70tpp)
   3 Hydroxy 7 phenylheptanoic acid [periplasm] ⇌ 3 Hydroxy 7 phenylheptanoic acid [cytosol]

162. R 3 Hydroxyphenyl acid transport diffusion C80   periplasm (RHAP80tpp)
   3 Hydroxy 8 phenyloctanoic acid [periplasm] ⇌ 3 Hydroxy 8 phenyloctanoic acid [cytosol]

163. D-ribose transport via ABC system (periplasm) (RIBabcpp), EC 3.6.3.17
   ATP [cytosol] + H2O [cytosol] + D-Ribose [periplasm] → ADP [cytosol] + H+ [cytosol] + Phosphate [cytosol] + D-Ribose [cytosol]
   Genes: k141_29_79 or k141_41_102 or k141_58_50 or (k141_29_79 and k141_41_102)
   Rhea 29903, 29904; MetaNetX MNXR104034

164. L-rhamnose transport via proton symport (periplasm) (RMNtpp)
   H+ [periplasm] + L-Rhamnose [periplasm] → H+ [cytosol] + L-Rhamnose [cytosol]
   Genes: k141_199_32
   Rhea 29947, 29948; MetaNetX MNXR104041

165. Salmochelin S4 transport via ABC system periplasm (SALCHS4abcpp)
   ATP [cytosol] + H2O [cytosol] + Salmochelin-S4 [cytosol] → ADP [cytosol] + H+ [cytosol] + Phosphate [cytosol] + Salmochelin-S4 [periplasm]
   Genes: k141_159_106
   MetaNetX MNXR104260

166. Sulfite transport via ABC system (periplasm) (SO3abcpp)
   ATP [cytosol] + H2O [cytosol] + Sulfite [periplasm] → ADP [cytosol] + H+ [cytosol] + Phosphate [cytosol] + Sulfite [cytosol]
   Genes: k141_185_10 or (k141_16_15 and k141_29_7)
   MetaNetX MNXR104458

167. Sulfate transport via sodium symport (SO4t4pp_1)
   Sodium [periplasm] + Sulfate [periplasm] → Sodium [cytosol] + Sulfate [cytosol]
   Genes: k141_29_27

168. Spermidine transport via ABC system (periplasm) (SPMDabcpp), EC 3.6.3.31
   ATP [cytosol] + H2O [cytosol] + Spermidine [periplasm] → ADP [cytosol] + H+ [cytosol] + Phosphate [cytosol] + Spermidine [cytosol]
   Genes: k141_16_13 or (k141_16_13 and k141_16_15) or (k141_16_13 and k141_16_14 and k141_16_15)
   Rhea 29999, 30000; MetaNetX MNXR104494

169. Sucrose transport via PEP:Pyr  (periplasm) (SUCptspp)
   Phosphoenolpyruvate [cytosol] + Sucrose [periplasm] → Pyruvate [cytosol] + Sucrose 6-phosphate [cytosol]
   Genes: k141_120_54
   MetaNetX MNXR104643

170. D-tartrate transport via proton symport (3 H) (periplasm) (TARTt2_3pp)
   3 H+ [periplasm] + D-tartrate [periplasm] → 3 H+ [cytosol] + D-tartrate [cytosol]
   Genes: k141_201_24
   MetaNetX MNXR104725

171. Taurine transport via ABC system (periplasm) (TAURabcpp), EC 3.6.3.36
   ATP [cytosol] + H2O [cytosol] + Taurine [periplasm] → ADP [cytosol] + H+ [cytosol] + Phosphate [cytosol] + Taurine [cytosol]
   Genes: k141_164_5
   Rhea 14613, 14614; MetaNetX MNXR104732

172. Thymidine transport in via proton symport (periplasm) (THMDt2pp)
   H+ [periplasm] + Thymidine [periplasm] → H+ [cytosol] + Thymidine [cytosol]
   Genes: k141_164_22
   Rhea 29955, 29956; MetaNetX MNXR104818

173. L-threonine transport via ABC system (periplasm) (THRabcpp)
   ATP [cytosol] + H2O [cytosol] + L-Threonine [periplasm] → ADP [cytosol] + H+ [cytosol] + Phosphate [cytosol] + L-Threonine [cytosol]
   Genes: k141_29_9 or (k141_29_9 and k141_41_102)
   MetaNetX MNXR104849

174. Trinitrotoluene transport via diffusion  periplasm to cytosol  irreversible (TNTtpp)
   2 4 6 Trinitrotoluene [periplasm] → 2 4 6 Trinitrotoluene [cytosol]

175. Toluene transport via diffusion (TOLtpp)
   Toluene [periplasm] → Toluene [cytosol]
   MetaNetX MNXR104917

176. Trehalose transport via PEP:Pyr PTS (periplasm) (TREptspp), EC 2.7.1.69
   Phosphoenolpyruvate [cytosol] + Trehalose [periplasm] → Pyruvate [cytosol] + Alpha,alpha'-Trehalose 6-phosphate [cytosol]
   Genes: k141_120_54
   MetaNetX MNXR104931

177. Tetracycline transport (TTRCYCt2pp)
   H+ [periplasm] + Tetracycline [periplasm] → H+ [cytosol] + Tetracycline [cytosol]

178. Uric acid transporter (URATEtpp)
   H+ [periplasm] + Urate [periplasm] → H+ [cytosol] + Urate [cytosol]
   Genes: k141_153_68

179. Uracil transport in via proton symport (periplasm) (URAt2pp)
   H+ [periplasm] + Uracil [periplasm] → H+ [cytosol] + Uracil [cytosol]
   Genes: k141_153_68
   Rhea 29239, 29240; MetaNetX MNXR105148

180. Uridine transport in via proton symport (periplasm) (URIt2pp)
   H+ [periplasm] + Uridine [periplasm] → H+ [cytosol] + Uridine [cytosol]
   Genes: k141_164_22
   Rhea 29951, 29952; MetaNetX MNXR105166

181. L-valine transport via ABC system (periplasm) (VALabcpp)
   ATP [cytosol] + H2O [cytosol] + L-Valine [periplasm] → ADP [cytosol] + H+ [cytosol] + Phosphate [cytosol] + L-Valine [cytosol]
   Genes: k141_163_19 or k141_29_7 or k141_29_9 or (k141_158_134 and k141_29_9) or (k141_29_9 and k141_41_102)
   Rhea 29803, 29804; MetaNetX MNXR105187

182. Xanthine transport in via proton symport (periplasm) (XANt2pp)
   H+ [periplasm] + Xanthine [periplasm] → H+ [cytosol] + Xanthine [cytosol]
   Genes: k141_153_68
   Rhea 29663, 29664; MetaNetX MNXR105227

183. Xanthine reversible transport (periplasm) (XANtpp)
   Xanthine [periplasm] ⇌ Xanthine [cytosol]
   MetaNetX MNXR105226

184. Xanthosine transport via proton symport (periplasm) (XTSNt2rpp)
   H+ [periplasm] + Xanthosine [periplasm] → H+ [cytosol] + Xanthosine [cytosol]
   Genes: k141_164_22
   Rhea 28939, 28940; MetaNetX MNXR105246

185. D-xylose transport via ABC system (periplasm) (XYLabcpp)
   ATP [cytosol] + H2O [cytosol] + D-Xylose [periplasm] → ADP [cytosol] + H+ [cytosol] + Phosphate [cytosol] + D-Xylose [cytosol]
   Genes: k141_201_28
   Rhea 29899, 29900; MetaNetX MNXR105268

186. D-xylose transport in via proton symport (periplasm) (XYLt2pp)
   H+ [periplasm] + D-Xylose [periplasm] → H+ [cytosol] + D-Xylose [cytosol]
   Genes: k141_18_73 or k141_9_47
   Rhea 28959, 28960; MetaNetX MNXR105271

187. Autoinducer-2 ABC transporter (AI2abcpp)
   ATP [cytosol] + H2O [cytosol] + (2R,4S)-2-methyl-2,3,3,4-tetrahydroxytetrahydrofuran [periplasm] → ADP [cytosol] + H+ [cytosol] + (2R,4S)-2-methyl-2,3,3,4-tetrahydroxytetrahydrofuran [cytosol] + Phosphate [cytosol]
   Genes: k141_41_102

188. Quorum signal AI-2 exporter (AI2tpp)
   (2R,4S)-2-methyl-2,3,3,4-tetrahydroxytetrahydrofuran [cytosol] → (2R,4S)-2-methyl-2,3,3,4-tetrahydroxytetrahydrofuran [periplasm]

189. L-arabinose transport via ABC system (periplasm) (ARBabcpp), EC 3.6.3.17
   L-Arabinose [periplasm] + ATP [cytosol] + H2O [cytosol] → ADP [cytosol] + L-Arabinose [cytosol] + H+ [cytosol] + Phosphate [cytosol]
   Genes: k141_158_134
   MetaNetX MNXR95935

190. L-arabinose transport via proton antiport (periplasm) (ARBt3ipp)
   L-Arabinose [cytosol] + H+ [periplasm] → L-Arabinose [periplasm] + H+ [cytosol]
   MetaNetX MNXR95937

191. L-arabinose transport via proton symport (periplasm) (ARBt2rpp)
   L-Arabinose [periplasm] + H+ [periplasm] → L-Arabinose [cytosol] + H+ [cytosol]
   Genes: k141_9_47
   MetaNetX MNXR95936

192. Lysine/Cadaverine antiporter (periplasm) (CADVtpp)
   1,5-Diaminopentane [cytosol] + H+ [periplasm] + L-Lysine [periplasm] → 1,5-Diaminopentane [periplasm] + H+ [cytosol] + L-Lysine [cytosol]
   MetaNetX MNXR96445

193. L-lysine transport out via proton antiport (cytoplasm to periplasm) (LYSt3pp)
   H+ [periplasm] + L-Lysine [cytosol] → H+ [cytosol] + L-Lysine [periplasm]
   Genes: k141_52_97
   MetaNetX MNXR101267

194. L-lysine transport via ABC system (periplasm) (LYSabcpp), EC 3.6.3.21
   ATP [cytosol] + H2O [cytosol] + L-Lysine [periplasm] → ADP [cytosol] + H+ [cytosol] + L-Lysine [cytosol] + Phosphate [cytosol]
   Genes: k141_151_22 or k141_158_12 or k141_164_26 or k141_68_42
   Rhea 29887, 29888; MetaNetX MNXR101265

195. Cadmium (Cd+2) transport out via proton antiport (periplasm) (CD2t4pp)
   Cadmium [cytosol] + H+ [periplasm] + Potassium [periplasm] → Cadmium [periplasm] + H+ [cytosol] + Potassium [cytosol]
   Genes: k141_163_23 or (k141_159_88 and k141_163_23) or (k141_163_22 and k141_163_23) or (k141_159_88 and k141_163_22 and k141_163_23)
   MetaNetX MNXR96498

196. Ammonium transport out via K+ antiport (periplasm) (NH4t4pp)
   Potassium [cytosol] + Ammonium [periplasm] → Potassium [periplasm] + Ammonium [cytosol]
   Genes: k141_158_166
   MetaNetX MNXR101952

197. Cobalt transport out via proton antiporter (periplasm) (COBALTt4pp)
   Co2+ [cytosol] + H+ [periplasm] + Potassium [periplasm] → Co2+ [periplasm] + H+ [cytosol] + Potassium [cytosol]
   Genes: k141_163_23 or (k141_159_88 and k141_163_23) or (k141_163_22 and k141_163_23) or (k141_159_88 and k141_163_22 and k141_163_23)
   MetaNetX MNXR96822

198. Iron(II) transport out via antiport (periplasm) (FE2t4pp)
   Fe2+ [cytosol] + H+ [periplasm] + Potassium [periplasm] → Fe2+ [periplasm] + H+ [cytosol] + Potassium [cytosol]
   Genes: k141_163_23 or (k141_159_88 and k141_163_23) or (k141_163_22 and k141_163_23) or (k141_159_88 and k141_163_22 and k141_163_23)
   MetaNetX MNXR99507

199. Iron (II) transport via ABC system (GTP) (periplasm) (FE2Gabcpp)
   Fe2+ [periplasm] + GTP [cytosol] + H2O [cytosol] → Fe2+ [cytosol] + GDP [cytosol] + H+ [cytosol] + Phosphate [cytosol]
   Genes: k141_105_72
   MetaNetX MNXR99502

200. H+/K+ gastric/non-gastric P-ATPase and ABC ATPase (periplasm) (HKtpp), EC 3.6.3.10, 3.6.3.12
   ATP [cytosol] + H2O [cytosol] + Potassium [periplasm] → ADP [cytosol] + H+ [periplasm] + Potassium [cytosol] + Phosphate [cytosol]
   Genes: k141_41_38 and k141_41_39
   Rhea 16777, 16778; MetaNetX MNXR100657

201. Nickel transport out via antiport (periplasm) (NI2t4pp)
   H+ [periplasm] + Potassium [periplasm] + Nickel [cytosol] → H+ [cytosol] + Potassium [cytosol] + Nickel [periplasm]
   Genes: k141_163_23 or (k141_159_88 and k141_163_23) or (k141_163_22 and k141_163_23) or (k141_159_88 and k141_163_22 and k141_163_23)
   MetaNetX MNXR101957

202. Zinc transport out via antiport (periplasm) (ZN2t4pp)
   H+ [periplasm] + Potassium [periplasm] + Zinc [cytosol] → H+ [cytosol] + Potassium [cytosol] + Zinc [periplasm]
   Genes: k141_163_23 or (k141_159_88 and k141_163_23) or (k141_163_22 and k141_163_23) or (k141_159_88 and k141_163_22 and k141_163_23)
   MetaNetX MNXR105279

203. D-carnitine transport via ABC system (periplasm) (CRNDabcpp)
   ATP [cytosol] + D-Carnitine [periplasm] + H2O [cytosol] → ADP [cytosol] + D-Carnitine [cytosol] + H+ [cytosol] + Phosphate [cytosol]
   Genes: k141_41_42 and k141_41_43
   MetaNetX MNXR96902

204. L-carnitine/D-carnitine antiporter (periplasm) (CRNt8pp)
   D-Carnitine [cytosol] + L-Carnitine [periplasm] → D-Carnitine [periplasm] + L-Carnitine [cytosol]
   MetaNetX MNXR96909

205. Chromate transport via ABC system (periplasm) (CRO4abcpp)
   ATP [cytosol] + Chromate [periplasm] + H2O [cytosol] → ADP [cytosol] + Chromate [cytosol] + H+ [cytosol] + Phosphate [cytosol]
   Genes: k141_185_10 or (k141_16_15 and k141_29_7)
   MetaNetX MNXR96912

206. Chromate transport out via proton antiport (cytoplasm to periplasm) (CRO4t3pp)
   Chromate [cytosol] + H+ [periplasm] → Chromate [periplasm] + H+ [cytosol]
   Genes: k141_136_74
   MetaNetX MNXR96913

207. L-cysteine export via ABC system (cytoplasm to periplasm) (CYSabc2pp), EC 3.6.3.21
   ATP [cytosol] + L-Cysteine [cytosol] + H2O [cytosol] → ADP [cytosol] + L-Cysteine [periplasm] + H+ [cytosol] + Phosphate [cytosol]
   Genes: k141_12_61 or (k141_12_61 and k141_159_106) or (k141_12_61 and k141_169_21)
   Rhea 29783, 29784; MetaNetX MNXR97026

208. L-cysteine uptake via ABC system (periplasm) (CYSabcpp), EC 3.6.3.21
   ATP [cytosol] + L-Cysteine [periplasm] + H2O [cytosol] → ADP [cytosol] + L-Cysteine [cytosol] + H+ [cytosol] + Phosphate [cytosol]
   Genes: k141_185_10 or k141_29_7
   Rhea 29783, 29784; MetaNetX MNXR97025

209. D-arabinose transport via proton symport (periplasm) (DARBt2rpp)
   D Arabinose [periplasm] + H+ [periplasm] → D Arabinose [cytosol] + H+ [cytosol]
   Genes: k141_9_47
   MetaNetX MNXR97148

210. D-arabinose transport via proton antiport (periplasm) (DARBt3ipp)
   D Arabinose [cytosol] + H+ [periplasm] → D Arabinose [periplasm] + H+ [cytosol]
   MetaNetX MNXR97149

211. Glycine betaine transport via ABC system (periplasm) (GLYBabcpp)
   ATP [cytosol] + Glycine betaine [periplasm] + H2O [cytosol] → ADP [cytosol] + Glycine betaine [cytosol] + H+ [cytosol] + Phosphate [cytosol]
   Genes: k141_41_42 or (k141_41_42 and k141_41_43) or (k141_41_42 and k141_41_43 and k141_41_44)
   Rhea 32783, 32784; MetaNetX MNXR100314

212. Glycine betaine transport via proton antiport (periplasm) (GLYBt3pp)
   Glycine betaine [cytosol] + H+ [periplasm] → Glycine betaine [periplasm] + H+ [cytosol]

213. Glycine transport in via sodium symport (periplasm) (GLYt4pp)
   Glycine [periplasm] + Sodium [periplasm] → Glycine [cytosol] + Sodium [cytosol]
   Genes: k141_163_71
   MetaNetX MNXR100351

214. Glycine transport via facillitated diffusion (GLYtpp)
   Glycine [cytosol] ⇌ Glycine [periplasm]

215. Guanosine transport in via proton symport (periplasm) (GSNt2pp)
   Guanosine [periplasm] + H+ [periplasm] → Guanosine [cytosol] + H+ [cytosol]
   Genes: k141_164_22
   MetaNetX MNXR100434

216. Guanosine transport out via proton antiport (periplasm) (GSNt3pp)
   Guanosine [cytosol] + H+ [periplasm] → Guanosine [periplasm] + H+ [cytosol]

217. Manganese transport in via permease (no H+) (MN2tipp)
   Manganese [cytosol] → Manganese [periplasm]
   Genes: k141_201_181

218. Manganese (Mn+2) transport in via proton symport (periplasm) (MNt2pp)
   H+ [periplasm] + Manganese [periplasm] → H+ [cytosol] + Manganese [cytosol]
   Genes: k141_159_72 or k141_201_69
   Rhea 29007, 29008; MetaNetX MNXR101681

219. Protoheme transport via ABC system  periplasm to cytosol (PHEME2abcpp)
   ATP [cytosol] + H2O [cytosol] + Protoheme [periplasm] → ADP [cytosol] + H+ [cytosol] + Protoheme [cytosol] + Phosphate [cytosol]
   Genes: k141_193_6 and k141_201_63

220. Protoheme transport via ABC system (periplasm) (PHEMEabcpp), EC 3.6.3.41
   ATP [cytosol] + H2O [cytosol] + Protoheme [cytosol] → ADP [cytosol] + H+ [cytosol] + Protoheme [periplasm] + Phosphate [cytosol]
   Genes: k141_159_15 or k141_58_4
   Rhea 19261, 19262; MetaNetX MNXR102624